glycine betaine degradation III in an organism or community that the file does not name
Subsystem of GCA_013393365.1 (dienerlab/2026_strain_course), a genome-scale metabolic model of an organism or community that the file does not name. It holds 6 reactions and 2 genes.

reaction | equation | compartment | EC | gene rule | PMID
rxn44493_c0: 2-iminopropanoate deaminase | H2O + 2-iminiopropanoate => Pyruvate + NH3 | cytosol | 3.5.99.10 | - | -
rxn00165_c0: L-serine ammonia-lyase | L-Serine => Pyruvate + NH3 | cytosol | 4.3.1.19 | AP022321_1_1480 | -
rxn00426_c0: L-Serine hydro-lyase (deaminating) | L-Serine <=> H2O + Dehydroalanine | cytosol | 4.3.1.17 | AP022321_1_1480 | -
rxn14245_c0: 2-Aminoacrylate aminohydrolase | H2O + Dehydroalanine => Pyruvate + NH3 | cytosol | 4.3.1.17 | AP022321_1_1480 | -
rxn00692_c0: 5,10-Methylenetetrahydrofolate:glycine hydroxymethyltransferase | H2O + Glycine + 5-10-Methylenetetrahydrofolate <=> L-Serine + Tetrahydrofolate | cytosol | 2.1.2.1 | AP022321_1_731 | -
rxn15964_c0: 5,10-methylenetetrahydromethanopterin:glycine hydroxymethyltransferase | L-Serine + H4MPT => H2O + Glycine + 5,10-Methylenetetrahydromethanopterin | cytosol | 2.1.2.1 | AP022321_1_731 | - Closed in the default model.

Genes: AP022321_1_1480, AP022321_1_731